One subsystem of Lactobacillus rhamnosus strain Lrh21 (Tjmoutinho/Lactobacillus), a genome-scale metabolic model of Lacticaseibacillus rhamnosus: 12 reactions and 18 genes.
The model file names no subsystems; reactions are grouped by the subsystem or pathway that their identifiers have in BiGG, VMH, KEGG or MetaCyc, so a group may be only a fragment of its pathway.

1. ATP:alpha-D-glucose-1-phosphate adenylyltransferase, EC 2.7.7.27
   ATP + Glucose-1-phosphate <-> PPi + ADPglucose  (cytosol)
   Genes: (47715_._161_._peg_._2154 or 47715_._161_._peg_._2155) and 47715_._161_._peg_._2156

2. alpha,alpha-Trehalose:orthophosphate beta-D-glucosyltransferase, EC 2.4.1.64
   Phosphate + TRHL <-> D-Glucose + beta-D-Glucose 1-phosphate  (cytosol)
   Genes: 47715_._161_._peg_._623

3. Maltose:phosphate 1-beta-D-glucosyltransferase, EC 2.4.1.8
   Phosphate + Maltose <-> D-Glucose + beta-D-Glucose 1-phosphate  (cytosol)
   Genes: 47715_._161_._peg_._623

4. alpha,alpha-Trehalose-6-phosphate phosphoglucohydrolase, EC 3.2.1.122, 3.2.1.93
   H2O + Trehalose 6-phosphate <-> D-Glucose + D-glucose-6-phosphate  (cytosol)
   Genes: 47715_._161_._peg_._887 or 47715_._161_._peg_._998

5. Maltodextrin glucosidase (maltotriose), EC 2.4.1.8, 3.2.1.20
   H2O + Amylotriose <-> D-Glucose + Maltose  (cytosol)
   Genes: 47715_._161_._peg_._2230 or 47715_._161_._peg_._818 or 47715_._161_._peg_._819

6. alpha,alpha-Trehalose glucohydrolase, EC 3.2.1.28
   H2O + TRHL <-> 2 D-Glucose  (cytosol)
   Genes: 47715_._161_._peg_._2621

7. maltose glucohydrolase, EC 3.2.1.20
   H2O + Maltose -> 2 D-Glucose  (cytosol)
   Genes: (47715_._161_._peg_._2230 or 47715_._161_._peg_._818 or 47715_._161_._peg_._819) or 47715_._161_._peg_._885 or 47715_._161_._peg_._2065

8. beta-D-Glucose 1-phosphate 1,6-phosphomutase, EC 5.4.2.6
   beta-D-Glucose 1-phosphate <-> beta-D-Glucose 6-phosphate  (cytosol)
   Genes: 47715_._161_._peg_._622 or 47715_._161_._peg_._622

9. cellobiose glucohydrolase, EC 3.2.1.21
   H2O + CELB -> 2 beta-D-Glucose  (cytosol)
   Genes: 47715_._161_._peg_._2875

10. 3-phospho-D-glyceroyl-phosphate:alpha-D-glucose-1-phosphate 6-phosphotransferase, EC 2.7.1.106
   H+ + Glucose-1-phosphate + 1,3-Bisphospho-D-glycerate <-> 3-Phosphoglycerate + alpha-D-glucose-1,6-biphosphate  (cytosol)
   Genes: 47715_._161_._peg_._1466

11. Maltose-6'-phosphate 6-phosphoglucohydrolase, EC 3.2.1.122
   H2O + maltose-6-phosphate -> D-Glucose + D-glucose-6-phosphate  (cytosol)
   Genes: 47715_._161_._peg_._2723 or 47715_._161_._peg_._834 or 47715_._161_._peg_._855

12. cellobiose glucohydrolase, EC 3.2.1.21, 3.2.1.74
   H2O + CELB -> 2 D-Glucose  (cytosol)
   Genes: 47715_._161_._peg_._2875

Genes: 47715_._161_._peg_._2230, 47715_._161_._peg_._818, 47715_._161_._peg_._819, 47715_._161_._peg_._885, 47715_._161_._peg_._2065, 47715_._161_._peg_._2154, 47715_._161_._peg_._2155, 47715_._161_._peg_._2156, 47715_._161_._peg_._623, 47715_._161_._peg_._2875, 47715_._161_._peg_._1466, 47715_._161_._peg_._622, 47715_._161_._peg_._887, 47715_._161_._peg_._998, 47715_._161_._peg_._2723, 47715_._161_._peg_._834, 47715_._161_._peg_._855, 47715_._161_._peg_._2621

Subsystem: Starch and sucrose metabolism